Path2Models BMID000000141893: Tetracycline biosynthesis
Organism: Arthrobacter phenanthrenivorans (strain DSM 18606 / JCM 16027 / LMG 23796 / Sphe3)
1 reaction and 4 genes.
The model assigns no subsystems; reactions are grouped by the KEGG pathway of their KEGG reaction, so a group may be only a fragment of its pathway. Arrows are two-way because the pipeline did not curate directions.

1. Acetyl-CoA:carbon-dioxide ligase (ADP-forming), EC 6.4.1.2
   H(+) + malonyl-CoA(5-) + ADP + phosphate <-> acetyl-CoA(4-) + ATP + bicarbonate  (intracellular)
   Genes: Asphe3_16820 or Asphe3_06680 or Asphe3_12820 or Asphe3_13770

Genes: Asphe3_16820, Asphe3_06680, Asphe3_12820, Asphe3_13770